Valine, leucine and isoleucine degradation - Aureimonas sp. OT7
KEGG pathway aala00280
Organism: Aureimonas sp. OT7 (Prokaryotes > Bacteria > Alphaproteobacteria > Aureimonas)
Projected from a reference pathway through KEGG orthologs, so not all of it need apply to this organism.
Class: Metabolism > Amino acid metabolism

Propanoyl-CoA metabolism, propanoyl-CoA => succinyl-CoA (module M00741, complete in this genome)
1) Propanoyl-CoA => (S)-Methylmalonyl-CoA. ATP + Propanoyl-CoA + HCO3- <=> ADP + Orthophosphate + (S)-Methylmalonyl-CoA (R01859, EC 6.4.1.3). Catalysed by propionyl-CoA carboxylase alpha subunit: IGS74_19725; propionyl-CoA carboxylase beta subunit: IGS74_01440.
2) (S)-Methylmalonyl-CoA <=> (R)-Methylmalonyl-CoA. (R)-Methylmalonyl-CoA <=> (S)-Methylmalonyl-CoA (R02765, EC 5.1.99.1). Catalysed by methylmalonyl-CoA/ethylmalonyl-CoA epimerase: mce (IGS74_10380).
3) (R)-Methylmalonyl-CoA <=> Succinyl-CoA (R00833, EC 5.4.99.2). Catalysed by methylmalonyl-CoA mutase: scpA (IGS74_14680), IGS74_14685.

Leucine degradation, leucine => acetoacetate + acetyl-CoA (module M00036, partly present)
1) L-Leucine <=> 4-Methyl-2-oxopentanoate. L-Leucine + 2-Oxoglutarate <=> 4-Methyl-2-oxopentanoate + L-Glutamate (R01090, EC 2.6.1.42). Catalysed by branched-chain amino acid aminotransferase: IGS74_06240, IGS74_07480.
2) 4-Methyl-2-oxopentanoate + Enzyme N6-(lipoyl)lysine => [Dihydrolipoyllysine-residue (2-methylpropanoyl)transferase] S-(3-methylbutanoyl)dihydrolipoyllysine. Reaction R07601 then R07602. No gene is listed for this step.
3) [Dihydrolipoyllysine-residue (2-methylpropanoyl)transferase] S-(3-methylbutanoyl)dihydrolipoyllysine => 3-Methylbutanoyl-CoA + Enzyme N6-(dihydrolipoyl)lysine. Reaction R04097. No gene is listed for this step.
4) Enzyme N6-(dihydrolipoyl)lysine => Enzyme N6-(lipoyl)lysine. Enzyme N6-(dihydrolipoyl)lysine + NAD+ <=> Enzyme N6-(lipoyl)lysine + NADH + H+ (R07618, EC 1.8.1.4). Catalysed by dihydrolipoyl dehydrogenase: IGS74_01895, lpdA (IGS74_12995).
5) From the product of step 3: 3-Methylbutanoyl-CoA => 3-Methylcrotonyl-CoA. 3-Methylbutanoyl-CoA + FAD <=> 3-Methylcrotonyl-CoA + FADH2 (R04095, EC 1.3.8.4, 1.3.8.7). Catalysed by acyl-CoA dehydrogenase: IGS74_16325; isovaleryl-CoA dehydrogenase: IGS74_01335.
6) 3-Methylcrotonyl-CoA => 3-Methylglutaconyl-CoA. ATP + 3-Methylcrotonyl-CoA + HCO3- <=> ADP + Orthophosphate + 3-Methylglutaconyl-CoA (R04138, EC 6.4.1.4). Catalysed by 3-methylcrotonyl-CoA carboxylase alpha subunit: IGS74_01345, IGS74_02995; 3-methylcrotonyl-CoA carboxylase beta subunit: IGS74_01340.
7) 3-Methylglutaconyl-CoA <=> (S)-3-Hydroxy-3-methylglutaryl-CoA. (S)-3-Hydroxy-3-methylglutaryl-CoA <=> 3-Methylglutaconyl-CoA + H2O (R02085, EC 4.2.1.18). Catalysed by methylglutaconyl-CoA hydratase: IGS74_01355.
8) (S)-3-Hydroxy-3-methylglutaryl-CoA => Acetoacetate. (S)-3-Hydroxy-3-methylglutaryl-CoA <=> Acetyl-CoA + Acetoacetate (R01360, EC 4.1.3.4). Catalysed by hydroxymethylglutaryl-CoA lyase: IGS74_01350, IGS74_06475.

Further reactions
(S)-2-Methylbutanoyl-CoA => 2-Methylbut-2-enoyl-CoA. (S)-2-Methylbutanoyl-CoA + Acceptor <=> 2-Methylbut-2-enoyl-CoA + Reduced acceptor (R03172, EC 1.3.8.7). Catalysed by acyl-CoA dehydrogenase: IGS74_16325.
2-Methylbut-2-enoyl-CoA => (2S,3S)-3-Hydroxy-2-methylbutanoyl-CoA. (2S,3S)-3-Hydroxy-2-methylbutanoyl-CoA <=> 2-Methylbut-2-enoyl-CoA + H2O (R04204, EC 4.2.1.17). Catalysed by 3-hydroxyacyl-CoA dehydrogenase / enoyl-CoA hydratase / 3-hydroxybutyryl-CoA epimerase: IGS74_08345, IGS74_16695.
(2S,3S)-3-Hydroxy-2-methylbutanoyl-CoA <=> 2-Methylacetoacetyl-CoA. (2S,3S)-3-Hydroxy-2-methylbutanoyl-CoA + NAD+ <=> 2-Methylacetoacetyl-CoA + NADH + H+ (R04203, EC 1.1.1.35). Catalysed by 3-hydroxyacyl-CoA dehydrogenase / enoyl-CoA hydratase / 3-hydroxybutyryl-CoA epimerase: IGS74_08345, IGS74_16695.
Acetyl-CoA <=> Acetoacetyl-CoA. 2 Acetyl-CoA <=> CoA + Acetoacetyl-CoA (R00238, EC 2.3.1.9). Catalysed by acetyl-CoA C-acetyltransferase: IGS74_02140, IGS74_08340, IGS74_16690, IGS74_18560.
2-Methylpropanoyl-CoA => 2-Methylprop-2-enoyl-CoA. 2-Methylpropanoyl-CoA + Acceptor <=> 2-Methylprop-2-enoyl-CoA + Reduced acceptor (R02661, EC 1.3.8.7). Catalysed by acyl-CoA dehydrogenase: IGS74_16325.
2-Methylprop-2-enoyl-CoA => (S)-3-Hydroxyisobutyryl-CoA. 2-Methylprop-2-enoyl-CoA + H2O <=> (S)-3-Hydroxyisobutyryl-CoA (R04224, EC 4.2.1.17). Catalysed by 3-hydroxyacyl-CoA dehydrogenase / enoyl-CoA hydratase / 3-hydroxybutyryl-CoA epimerase: IGS74_08345, IGS74_16695.
(S)-3-Hydroxyisobutyrate <=> (S)-Methylmalonate semialdehyde. (S)-3-Hydroxyisobutyrate + NAD+ <=> (S)-Methylmalonate semialdehyde + NADH + H+ (R05066, EC 1.1.1.31). Catalysed by 3-hydroxyisobutyrate dehydrogenase: IGS74_12885, mmsB (IGS74_18490).
(S)-Methylmalonate semialdehyde => Methylmalonate. (S)-Methylmalonate semialdehyde + NAD+ + H2O <=> Methylmalonate + NADH + H+ (R03869, EC 1.2.1.3). Catalysed by aldehyde dehydrogenase (NAD+): IGS74_12890.
3-Methylcrotonyl-CoA <=> 3-Hydroxyisovaleryl-CoA. 3-Hydroxyisovaleryl-CoA <=> 3-Methylcrotonyl-CoA + H2O (R04137, EC 4.2.1.17). Catalysed by 3-hydroxyacyl-CoA dehydrogenase / enoyl-CoA hydratase / 3-hydroxybutyryl-CoA epimerase: IGS74_08345, IGS74_16695.
Acetoacetate => Acetoacetyl-CoA. ATP + Acetoacetate + CoA <=> AMP + Diphosphate + Acetoacetyl-CoA (R01357, EC 6.2.1.16). Catalysed by acetoacetyl-CoA synthetase: IGS74_09310.
L-Valine <=> 3-Methyl-2-oxobutanoic acid. L-Valine + 2-Oxoglutarate <=> 3-Methyl-2-oxobutanoic acid + L-Glutamate (R01214, EC 2.6.1.42). Catalysed by branched-chain amino acid aminotransferase: IGS74_06240, IGS74_07480.
2-Methyl-3-oxopropanoate => Propanoyl-CoA. 2-Methyl-3-oxopropanoate + CoA + NAD+ <=> Propanoyl-CoA + CO2 + NADH + H+ (R00922, EC 1.2.1.27). Catalysed by malonate-semialdehyde dehydrogenase (acetylating) / methylmalonate-semialdehyde dehydrogenase: IGS74_15380.
L-Isoleucine <=> (S)-3-Methyl-2-oxopentanoic acid. L-Isoleucine + 2-Oxoglutarate <=> (S)-3-Methyl-2-oxopentanoic acid + L-Glutamate (R02199, EC 2.6.1.42). Catalysed by branched-chain amino acid aminotransferase: IGS74_06240, IGS74_07480.
L-3-Aminoisobutanoate <=> (S)-Methylmalonate semialdehyde. L-Alanine + (S)-Methylmalonate semialdehyde <=> Pyruvate + L-3-Aminoisobutanoate (R04187, EC 2.6.1.18). Catalysed by beta-alanine--pyruvate transaminase: IGS74_12850.

Modules complete in this genome
Propanoyl-CoA metabolism, propanoyl-CoA => succinyl-CoA (M00741)
